Path2Models BMID000000142152: Styrene degradation
Organism: Helicobacter pylori (strain F30)
2 reactions and 1 gene.
The model assigns no subsystems; reactions are grouped by the KEGG pathway of their KEGG reaction, so a group may be only a fragment of its pathway. Arrows are two-way because the pipeline did not curate directions.

1. 2-phenylacetamide amidohydrolase (MNXR706_i), EC 3.5.1.4
   H(+) + H2O + 2-phenylacetamide <=> H(+) + NH4(+) + phenylacetate  (intracellular)
   Genes: HPF30_1000
   KEGG R02540

2. R05551 (MNXR55043_i), EC 3.5.1.4, 3.5.1.49
   H2O + acrylamide <=> acrylate + NH4(+)  (intracellular)
   Genes: HPF30_1000
   KEGG R05551